One subsystem of SRR9206320.asm1 (Gibbons-Lab/2021_microbiome_course_data), a genome-scale metabolic model of an organism or community that the file does not name: 3 reactions and 2 genes.
The model file names no subsystems; reactions are grouped by the subsystem or pathway that their identifiers have in BiGG, VMH, KEGG or MetaCyc, so a group may be only a fragment of its pathway.

1. L-aspartate oxidase, EC 1.4.1.21
   L-Aspartate + NAD+ => 2 H+ + Iminoaspartate + NADH  (cytosol)
   Genes: k141_224_14 or k141_40_23

2. L-aspartate oxidase, EC 1.4.1.21
   L-Aspartate + NADP+ => 2 H+ + Iminoaspartate + NADPH  (cytosol)
   Genes: k141_224_14 or k141_40_23

3. NAPRTase (rev), EC 2.4.2.11
   H+ + Nicotinate + 5-Phospho-alpha-D-ribose 1-diphosphate <=> Nicotinate D-ribonucleotide + Diphosphate  (cytosol)

Subsystem: Nicotinate and nicotinamide metabolism